One subsystem of AGORA2 Klebsiella pneumoniae subsp pneumoniae KPNIH9, a genome-scale metabolic model of Klebsiella pneumoniae subsp pneumoniae KPNIH9, version 2.01: 7 reactions and 10 genes.
Reactions are grouped by the subsystem they have in other AGORA2 strains.

1. 6-phospho-3-hexuloisomerase, EC 5.3.1.27
   D-arabino-6-Phospho-hex-3-ulose <-> D-Fructose 6-phosphate  (cytoplasm)
   Genes: WP_002891476.1 or WP_002922139.1 or KPNIH9_RS03770 or WP_002914200.1 or KPNIH9_RS05585 or WP_002923185.1

2. aldehyde dehydrogenase (formaldehyde, NAD), EC 1.2.1.46
   formaldehyde + H2O + NAD+ -> Formate + 2 H+ + NADH  (cytoplasm)

3. Formylmethanofurate Hydrolase
   Formylmethanofuran + H2O <-> Formate + Methanofuran  (cytoplasm)
   Genes: WP_004152693.1

4. alpha,beta-Dihydroxyethyl-TPP:formaldehyde glycolaldehydetransferase
   alpha,beta-Dihydroxyethyl-ThDP + formaldehyde <-> glycerone + H+ + Thiamine diphosphate  (cytoplasm)
   Genes: WP_002891360.1

5. D-Xylulose-5-phosphate:formaldehyde glycolaldehydetransferase
   formaldehyde + D-xylulose 5-phosphate(2-) <-> glycerone + Glyceraldehyde 3-phosphate  (cytoplasm)
   Genes: WP_002891360.1

6. formaldehyde dehydrogenase, EC 1.1.1, 1.1.1.284
   hydroxymethylglutathione + NAD+ <-> S-formylglutathionate(1-) + H+ + NADH  (cytoplasm)
   Genes: KPNIH9_RS11365

7. S-(hydroxymethyl)glutathione:NADP+ oxidoreductase, EC 1.1.1.284
   S-(hydroxymethyl)glutathione(1-) + NADP+ <-> S-formylglutathionate(1-) + H+ + NADPH  (cytoplasm)
   Genes: WP_004140529.1 or KPNIH9_RS11365

Subsystem: Methane metabolism